One subsystem of Path2Models BMID000000141632, a genome-scale metabolic model of Vibrio fischeri (strain ATCC 700601 / ES114): 12 reactions and 13 genes.
The model assigns no subsystems; reactions are grouped by the KEGG pathway of their KEGG reaction, so a group may be only a fragment of its pathway. Arrows are two-way because the pipeline did not curate directions.

reaction | equation | compartment | EC | gene rule | PMID
R07899 | CoA + OPC4-3-ketoacyl-CoA ⇌ acetyl-CoA(4-) + jasmonoyl-CoA | intracellular | 2.3.1.16 | fadA or fadI or MetaCyc_GIWP_24_MONOMER or MetaCyc_GIWP_1915_MONOMER | -
R07902 | H2O + jasmonoyl-CoA ⇌ H(+) + CoA + (+)-7-iso-jasmonate | intracellular | 3.1.2.20, 3.2.1.- | MetaCyc_GIWP_1010_MONOMER or MetaCyc_GIWP_1658_MONOMER or MetaCyc_GIWP_1080_MONOMER or MetaCyc_GIWP_1229_MONOMER or MetaCyc_GIWP_1322_MONOMER | -
R07895 | CoA + OPC6-3-ketoacyl-CoA ⇌ acetyl-CoA(4-) + OPC4-CoA | intracellular | 2.3.1.16 | fadA or fadI or MetaCyc_GIWP_24_MONOMER or MetaCyc_GIWP_1915_MONOMER | -
R07891 | CoA + OPC8-3-ketoacyl-CoA ⇌ acetyl-CoA(4-) + OPC6-CoA | intracellular | 2.3.1.16 | fadA or fadI or MetaCyc_GIWP_24_MONOMER or MetaCyc_GIWP_1915_MONOMER | -
R07859 | alpha-linolenate + 1-acylglycerophosphocholine ⇌ a 1,2-diacyl-sn-glycero-3-phosphocholine + H2O | intracellular | 3.1.1.4 | VF_RS08015 | -
R07860 | 2-acylglycerophosphocholine + alpha-linolenate ⇌ a 1,2-diacyl-sn-glycero-3-phosphocholine + H2O | intracellular | 3.1.1.32 | VF_RS08015 | -
R07894 | H(+) + NADH(2-) + OPC6-3-ketoacyl-CoA ⇌ OPC6-3-hydroxyacyl-CoA + NAD(+) | intracellular | 1.1.1.211, 1.1.1.35 | MetaCyc_GIWP_25_MONOMER or MetaCyc_GIWP_1914_MONOMER | -
R07893 | H2O + OPC6-trans-2-enoyl-CoA ⇌ OPC6-3-hydroxyacyl-CoA | intracellular | 4.2.1.17, 4.2.1.74 | MetaCyc_GIWP_2765_MONOMER | -
R07890 | H(+) + NADH(2-) + OPC8-3-ketoacyl-CoA ⇌ OPC8-3-hydroxyacyl-CoA + NAD(+) | intracellular | 1.1.1.211, 1.1.1.35 | MetaCyc_GIWP_25_MONOMER or MetaCyc_GIWP_1914_MONOMER | -
R07889 | H2O + OPC8-trans-2-enoyl-CoA ⇌ OPC8-3-hydroxyacyl-CoA | intracellular | 4.2.1.17, 4.2.1.74 | MetaCyc_GIWP_2765_MONOMER | -
R07898 | H(+) + NADH(2-) + OPC4-3-ketoacyl-CoA ⇌ OPC4-3-hydroxyacyl-CoA + NAD(+) | intracellular | 1.1.1.211, 1.1.1.35 | MetaCyc_GIWP_25_MONOMER or MetaCyc_GIWP_1914_MONOMER | -
R07897 | H2O + OPC4-trans-2-enoyl-CoA ⇌ OPC4-3-hydroxyacyl-CoA | intracellular | 4.2.1.17, 4.2.1.74 | MetaCyc_GIWP_2765_MONOMER | -

Genes: fadA, fadI, MetaCyc_GIWP_24_MONOMER, MetaCyc_GIWP_1915_MONOMER, VF_RS08015, MetaCyc_GIWP_25_MONOMER, MetaCyc_GIWP_1914_MONOMER, MetaCyc_GIWP_2765_MONOMER, MetaCyc_GIWP_1010_MONOMER, MetaCyc_GIWP_1658_MONOMER, MetaCyc_GIWP_1080_MONOMER, MetaCyc_GIWP_1229_MONOMER, MetaCyc_GIWP_1322_MONOMER

Subsystem: alpha-Linolenic acid metabolism